A KEGG organism pathway
Organism: Halorubrum sp. 2020YC2 (Prokaryotes > Archaea > Methanobacteriota > Halorubrum)
Derived from the reference map by orthology, which does not show that the pathway is active here.

Genes
  KI388_06640: 16S ribosomal RNA [K01977]
  KI388_13700: 16S ribosomal RNA [K01977]
  KI388_06630: 23S ribosomal RNA [K01980]
  KI388_13710: 23S ribosomal RNA [K01980]
  rrf (KI388_06625): 5S ribosomal RNA [K01985]
  rrf (KI388_13715): 5S ribosomal RNA [K01985]
  KI388_01725: 30S ribosomal protein S3ae [K02984]
  KI388_12360: 30S ribosomal protein S4e [K02987]
  KI388_04150: 30S ribosomal protein S6e [K02991]
  KI388_10135: 30S ribosomal protein S8e [K02995]
  KI388_11550: 30S ribosomal protein S17e [K02962]
  KI388_11435: 30S ribosomal protein S19e [K02966]
  rps24e (KI388_11625): 30S ribosomal protein S24e [K02974]
  KI388_05015: 30S ribosomal protein S27e [K02978]
  KI388_09025: 30S ribosomal protein S28e [K02979]
  rpsB (KI388_08765): 30S ribosomal protein S2 [K02967]
  KI388_12330: 30S ribosomal protein S3 [K02982]
  KI388_08715: 30S ribosomal protein S4 [K02986]
  KI388_12400: 30S ribosomal protein S5 [K02988]
  KI388_14200: 30S ribosomal protein S7 [K02992]
  KI388_12375: 30S ribosomal protein S8 [K02994]
  KI388_08745: 30S ribosomal protein S9 [K02996]
  rpsJ (KI388_14420): 30S ribosomal protein S10 [K02946]
  KI388_08720: 30S ribosomal protein S11 [K02948]
  KI388_14195: 30S ribosomal protein S12 [K02950]
  KI388_08710: 30S ribosomal protein S13 [K02952]
  KI388_12370: 30S ribosomal protein S14 [K02954]
  KI388_01710: 30S ribosomal protein S15 [K02956]
  KI388_12345: 30S ribosomal protein S17 [K02961]
  KI388_12320: 30S ribosomal protein S19 [K02965]
  rpl4p (KI388_12305): 50S ribosomal protein L4 [K02930]
  rpl7ae (KI388_09030): 50S ribosomal protein L7Ae [K02936]
  KI388_13950: 50S ribosomal protein L16 [K02866]
  KI388_00490: 50S ribosomal protein L15e [K02877]
  KI388_08735: 50S ribosomal protein L18e [K02883]
  KI388_05545: 50S ribosomal protein L18a [K02944]
  KI388_12390: 50S ribosomal protein L19e [K02885]
  KI388_09020: 50S ribosomal protein L24e [K02896]
  KI388_05565: 50S ribosomal protein L31e [K02910]
  KI388_12385: 50S ribosomal protein L32e [K02912]
  KI388_10455: 50S ribosomal protein L37e [K02922]
  KI388_01420: 50S ribosomal protein L37ae [K02921]
  KI388_05570: 50S ribosomal protein L39e [K02924]
  KI388_14985: 50S ribosomal protein L40e [K02927]
  KI388_05020: 50S ribosomal protein L44e [K02929]
  KI388_11850: 50S ribosomal protein L1 [K02863]
  KI388_12315: 50S ribosomal protein L2 [K02886]
  KI388_12300: 50S ribosomal protein L3 [K02906]
  KI388_12365: 50S ribosomal protein L5 [K02931]
  KI388_12380: 50S ribosomal protein L6 [K02933]
  KI388_11845: 50S ribosomal protein L10 [K02864]
  KI388_10580: 50S ribosomal protein L11 [K02867]
  rpl12p (KI388_11840): 50S ribosomal protein P1 [K02869]
  KI388_08740: 50S ribosomal protein L13 [K02871]
  KI388_12350: 50S ribosomal protein L14 [K02874]
  KI388_12410: 50S ribosomal protein L15 [K02876]
  KI388_12395: 50S ribosomal protein L18 [K02881]
  KI388_12325: 50S ribosomal protein L22 [K02890]
  KI388_12310: 50S ribosomal protein L23 [K02892]
  rplX (KI388_12355): 50S ribosomal protein L24 [K02895]
  rpmC (KI388_12335): 50S ribosomal protein L29 [K02904]
  KI388_12405: 50S ribosomal protein L30 [K02907]

The pathway described above: Ribosome - Halorubrum sp. 2020YC2
KEGG pathway hazz03010
Class: Genetic Information Processing > Translation
